AGORA2 Bifidobacterium catenulatum DSM 16992: Terpenoid backbone biosynthesis
Organism: Bifidobacterium catenulatum DSM 16992
10 reactions and 8 genes.

reaction | equation | compartment | EC | gene rule | PMID
DXPS: 1-deoxy-D-xylulose 5-phosphate synthase | Glyceraldehyde 3-phosphate + H+ + Pyruvate -> CO2 + 1-deoxy-D-xylulose 5-phosphate | cytosol | 4.1.3.37 | 566552.6.1579.peg | -
DXPRIr: 1-deoxy-D-xylulose reductoisomerase, reversible | 1-deoxy-D-xylulose 5-phosphate + H+ + NADPH <-> 2-C-methyl-D-erythritol 4-phosphate + NADP+ | cytosol | 1.1.1.267 | 566552.4.peg.333 | -
MEPCT: 2-C-methyl-D-erythritol 4-phosphate cytidylyltransferase | 2-C-methyl-D-erythritol 4-phosphate + CTP + H+ -> 4-(cytidine 5-diphospho)-2-C-methyl-D-erythritol + Diphosphate | cytosol | 2.7.7.60 | 566552.4.peg.1400 or 566552.4.peg.1701 | -
CDPMEK: 4-(cytidine 5-diphospho)-2-C-methyl-D-erythritol kinase | 4-(cytidine 5-diphospho)-2-C-methyl-D-erythritol + ATP -> 2-phospho-4-(cytidine 5-diphospho)-2-C-methyl-D-erythritol + ADP + H+ | cytosol | 2.7.1.148 | 566552.4.peg.8 | -
MECDPS: 2-C-methyl-D-erythritol 2,4-cyclodiphosphate synthase | 2-phospho-4-(cytidine 5-diphospho)-2-C-methyl-D-erythritol -> 2-C-methyl-D-erythritol 2,4-cyclodiphosphate + CMP | cytosol | 4.6.1.12 | 566552.4.peg.902 | -
MECDPDH2: 2C-methyl-D-erythritol 2,4 cyclodiphosphate dehydratase | 2-C-methyl-D-erythritol 2,4-cyclodiphosphate + NADH -> 1-hydroxy-2-methyl-2-(E)-butenyl 4-diphosphate + H2O + NAD+ | cytosol | 1.17.7.1 | 566552.4.peg.334 | -
DMPPS: 1-hydroxy-2-methyl-2-(E)-butenyl 4-diphosphate reductase (dmpp) | 1-hydroxy-2-methyl-2-(E)-butenyl 4-diphosphate + H+ + NADH -> Dimethylallyl diphosphate + H2O + NAD+ | cytosol | 1.17.1.2 | 566552.4.peg.400 | -
DMPPS2r: 4-hydroxy-3-methylbut-2-enyl diphosphate reductase (NADP), reversible | 1-hydroxy-2-methyl-2-(E)-butenyl 4-diphosphate + H+ + NADPH <-> Dimethylallyl diphosphate + H2O + NADP+ | cytosol | 1.17.1.2 | 566552.4.peg.400 | -
IPDPS: 1-hydroxy-2-methyl-2-(E)-butenyl 4-diphosphate reductase (ipdp) | 1-hydroxy-2-methyl-2-(E)-butenyl 4-diphosphate + H+ + NADH -> H2O + Isopentenyl diphosphate + NAD+ | cytosol | 1.17.1.2 | 566552.4.peg.400 | -
IPDPS2: isopentenyl-diphosphateNAD(P)+ oxidoreductase | 1-hydroxy-2-methyl-2-(E)-butenyl 4-diphosphate + H+ + NADPH -> H2O + Isopentenyl diphosphate + NADP+ | cytosol | 1.17.1.2 | 566552.4.peg.400 | -

Genes: 566552.4.peg.8, 566552.4.peg.400, 566552.4.peg.333, 566552.6.1579.peg, 566552.4.peg.334, 566552.4.peg.902, 566552.4.peg.1400, 566552.4.peg.1701